One subsystem of SRR9206441.asm1 (Gibbons-Lab/2021_microbiome_course_data), a genome-scale metabolic model of an organism or community that the file does not name: 8 reactions and 7 genes.
The model file names no subsystems; reactions are grouped by the subsystem or pathway that their identifiers have in BiGG, VMH, KEGG or MetaCyc, so a group may be only a fragment of its pathway.

reaction | equation | compartment | EC | gene rule | PMID
GABA transport via ABC system  periplasm | 4-Aminobutanoate [periplasm] + ATP [cytosol] + H2O [cytosol] => 4-Aminobutanoate [cytosol] + ADP [cytosol] + H+ [cytosol] + Phosphate [cytosol] | several | - | k141_110_1 | -
L Alaninylglutamate  LalaLglu  transport via ABC system  periplasm | L-alanine-L-glutamate [periplasm] + ATP [cytosol] + H2O [cytosol] => L-alanine-L-glutamate [cytosol] + ADP [cytosol] + H+ [cytosol] + Phosphate [cytosol] | several | - | k141_498_1 | -
Carnosine transport via ABC system  periplasm | ATP [cytosol] + L-Carnosine [periplasm] + H2O [cytosol] => ADP [cytosol] + L-Carnosine [cytosol] + H+ [cytosol] + Phosphate [cytosol] | several | - | k141_498_1 | -
L ectoine transport via ABC system  periplasm | ATP [cytosol] + L Ectoine [periplasm] + H2O [cytosol] => ADP [cytosol] + L Ectoine [cytosol] + H+ [cytosol] + Phosphate [cytosol] | several | - | k141_1449_10 | -
Phenylacetaldehyde transport via ABC system  periplasm | ATP [cytosol] + H2O [cytosol] + Phenylacetaldehyde [periplasm] => ADP [cytosol] + H+ [cytosol] + Phenylacetaldehyde [cytosol] + Phosphate [cytosol] | several | - | k141_2483_4 | -
Phenyl ethylamine transport via ABC system  periplasm | ATP [cytosol] + H2O [cytosol] + Phenethylamine [periplasm] => ADP [cytosol] + H+ [cytosol] + Phenethylamine [cytosol] + Phosphate [cytosol] | several | - | k141_2483_4 | -
Siroheme transport via ABC system  periplasm to cytosol | ATP [cytosol] + H2O [cytosol] + Siroheme [periplasm] => ADP [cytosol] + H+ [cytosol] + Phosphate [cytosol] + Siroheme [cytosol] | several | - | k141_1455_11 and k141_18_2 | -
Urea transport via ABC system (periplasm) | ATP [cytosol] + H2O [cytosol] + Urea [periplasm] => ADP [cytosol] + H+ [cytosol] + Phosphate [cytosol] + Urea [cytosol] | several | - | k141_2732_3 | -

Subsystem: Transport, ABC system